Citric Acid Cycle in an organism or community that the file does not name
Subsystem of MegaModel for ASV10593 from 2 GCFs (ModelSEED/ProjectNotebooks), a genome-scale metabolic model of an organism or community that the file does not name. It holds 3 reactions and 3 genes.
The model file names no subsystems; reactions are grouped by the subsystem or pathway that their identifiers have in BiGG, VMH, KEGG or MetaCyc, so a group may be only a fragment of its pathway.

1. Oxaloacetate synthase, reversible, EC 2.3.3.1, 2.3.3.3, 4.1.3.7
   Citrate + CoA + H+ <=> Acetyl-CoA + H2O + Oxaloacetate  (cytosol)
   Genes: 1175629.3.1550.peg

2. ITP oxaloacetate carboxy lyase adding ITP phosphoenolpyruvate forming, irreversible
   ITP(3-) + Oxaloacetate => CO2 + IDP(3-) + Phosphoenolpyruvate  (cytosol)
   Genes: Y15_RS0101935

3. succinate dehydrogenase, EC 1.3.5.2
   FAD + Succinate <=> FADH2 + Fumarate  (cytosol)
   Genes: Y15_RS0108260